Path2Models BMID000000140596: Phenylalanine, tyrosine and tryptophan biosynthesis
Organism: Olsenella uli (strain ATCC 49627 / DSM 7084 / CIP 109912 / JCM 12494 / VPI D76D-27C)
26 reactions and 25 genes.
The model assigns no subsystems; reactions are grouped by the KEGG pathway of their KEGG reaction, so a group may be only a fragment of its pathway. Arrows are two-way because the pipeline did not curate directions.

- H2O + D-glyceraldehyde 3-phosphate + L-tryptophan zwitterion <=> L-serine + (1S,2R)-1-C-(indol-3-yl)glycerol 3-phosphate(2-) in the intracellular. L-serine hydro-lyase [adding 1-C-(indol-3-yl)glycerol 3-phosphate; L-tryptophan and glyceraldehyde-3-phosphate-forming] (EC 4.2.1.20), encoded by OLSU_RS06220 [Olsu_1245]. KEGG R02722.
- indole + D-glyceraldehyde 3-phosphate <=> (1S,2R)-1-C-(indol-3-yl)glycerol 3-phosphate(2-) in the intracellular. (1S,2R)-1-C-(indol-3-yl)glycerol 3-phosphate D-glyceraldehyde-3-phosphate-lyase (EC 4.1.2.8, 4.2.1.20), encoded by OLSU_RS06220 [Olsu_1245] or MetaCyc_GHMD_1275_MONOMER. KEGG R02340.
- H(+) + 1-(2-carboxylatophenylamino)-1-deoxy-D-ribulose 5-phosphate(3-) <=> CO(2) + H2O + (1S,2R)-1-C-(indol-3-yl)glycerol 3-phosphate(2-) in the intracellular. 1-(2-Carboxyphenylamino)-1-deoxy-D-ribulose-5-phosphate carboxy-lyase(cyclizing) (EC 4.1.1.48), encoded by MetaCyc_GHMD_1581_MONOMER. KEGG R03508.
- H(+) + prephenate <=> CO(2) + H2O + keto-phenylpyruvate in the intracellular. prephenate hydro-lyase (decarboxylating; phenylpyruvate-forming) (EC 1.3.1.12, 4.2.1.51, 4.2.1.91), encoded by OLSU_RS04220 [Olsu_0846]. KEGG R01373.
- H(+) + L-arogenate(1-) <=> CO(2) + H2O + L-phenylalanine in the intracellular. L-arogenate hydro-lyase (decarboxylating; L-phenylalanine-forming) (EC 4.2.1.51, 4.2.1.91), encoded by OLSU_RS04220 [Olsu_0846]. KEGG R00691.
- CO(2) + 3-(4-hydroxyphenyl)pyruvate + NADPH <=> NADP(+) + prephenate in the intracellular. Prephenate:NADP+ oxidoreductase(decarboxylating) (EC 1.3.1.13, 1.3.1.43), encoded by MetaCyc_GHMD_870_MONOMER. KEGG R01730.
- H(+) + NADPH + 3-Dehydroshikimate <=> NADP(+) + shikimate in the intracellular. Shikimate:NADP+ 3-oxidoreductase (EC 1.1.1.25, 1.1.1.282), encoded by MetaCyc_GHMD_865_MONOMER. KEGG R02413.
- H(+) + 3-phosphoshikimate + ADP <=> ATP + shikimate in the intracellular. ATP:shikimate 3-phosphotransferase (EC 2.7.1.71), encoded by OLSU_RS05640 [Olsu_1123] or MetaCyc_GHMD_865_MONOMER or MetaCyc_GHMD_1153_MONOMER. KEGG R02412.
- chorismate(2-) <=> prephenate in the intracellular. Chorismate pyruvatemutase (EC 5.4.99.5), encoded by OLSU_RS04220 [Olsu_0846] or MetaCyc_GHMD_866_MONOMER. KEGG R01715.
- prephenate + NAD(+) <=> NADH(2-) + CO(2) + 3-(4-hydroxyphenyl)pyruvate in the intracellular. Prephenate:NAD+ oxidoreductase(decarboxylating) (EC 1.3.1.12, 1.3.1.43, 1.3.1.52), encoded by MetaCyc_GHMD_870_MONOMER. KEGG R01728.
- 2-oxoglutarate + L-tyrosine zwitterion <=> 3-(4-hydroxyphenyl)pyruvate + L-glutamate in the intracellular. L-tyrosine:2-oxoglutarate aminotransferase (EC 2.6.1.1, 2.6.1.5, 2.6.1.57, 2.6.1.9), encoded by OLSU_RS00500 [Olsu_0095] or hisC [Olsu_1299]. KEGG R00734.
- H(+) + H2O + dioxygen + L-tyrosine zwitterion <=> H(+) + NH4(+) + 3-(4-hydroxyphenyl)pyruvate + hydrogen peroxide in the intracellular. L-Tyrosine:oxygen oxidoreductase (deaminating) (EC 1.4.3.2), encoded by OLSU_RS00500 [Olsu_0095] or hisC [Olsu_1299]. KEGG R00729.
- pyruvate + L-tyrosine zwitterion <=> 3-(4-hydroxyphenyl)pyruvate + L-alanine zwitterion in the intracellular. L-tyrosine:pyruvate aminotransferase (EC 2.6.1.58), encoded by OLSU_RS00500 [Olsu_0095] or hisC [Olsu_1299]. KEGG R09254.
- pyruvate + L-phenylalanine <=> keto-phenylpyruvate + L-alanine zwitterion in the intracellular. L-phenylalanine:pyruvate aminotransferase (EC 2.6.1.58), encoded by OLSU_RS00500 [Olsu_0095] or hisC [Olsu_1299]. KEGG R00692.
- 2-oxoglutarate + L-phenylalanine <=> keto-phenylpyruvate + L-glutamate in the intracellular. L-Phenylalanine:2-oxoglutarate aminotransferase (EC 2.6.1.1, 2.6.1.24, 2.6.1.42, 2.6.1.5, 2.6.1.57, 2.6.1.58, 2.6.1.60, 2.6.1.7, 2.6.1.9), encoded by hisC [Olsu_1299] or OLSU_RS00500 [Olsu_0095]. KEGG R00694.
- H(+) + anthranilate + pyruvate + L-glutamate <=> chorismate(2-) + L-glutamine zwitterion in the intracellular. Chorismate pyruvate-lyase (amino-accepting) (EC 4.1.3.27), no gene assigned. KEGG R00986.
- chorismate(2-) + phosphate <=> 5-O-(1-carboxylatovinyl)-3-phosphonatoshikimate in the intracellular. 5-O-(1-Carboxyvinyl)-3-phosphoshikimate phosphate-lyase (chorismate-forming) (EC 4.2.3.5), encoded by aroC [Olsu_0847] or MetaCyc_GHMD_867_MONOMER. KEGG R01714.
- 3-phosphoshikimate + phosphoenolpyruvate <=> 5-O-(1-carboxylatovinyl)-3-phosphonatoshikimate + phosphate in the intracellular. Phosphoenolpyruvate:3-phosphoshikimate 5-O-(1-carboxyvinyl)-transferase (EC 2.5.1.19), encoded by aroA [Olsu_0848] or MetaCyc_GHMD_868_MONOMER. KEGG R03460.
- H2O + NAD(+) + L-phenylalanine <=> H(+) + NADH(2-) + NH4(+) + keto-phenylpyruvate in the intracellular. L-phenylalanine:NAD+ oxidoreductase (deaminating) (EC 1.4.1.20, 1.4.1.9), encoded by OLSU_RS00500 [Olsu_0095] or hisC [Olsu_1299]. KEGG R00688.
- H2O + dioxygen + L-phenylalanine <=> NH4(+) + keto-phenylpyruvate + hydrogen peroxide in the intracellular. L-Phenylalanine:oxygen oxidoreductase (deaminating) (EC 1.4.3.2), encoded by OLSU_RS00500 [Olsu_0095] or hisC [Olsu_1299]. KEGG R00689.
- H2O + L-tryptophan zwitterion <=> indole + L-serine in the intracellular. L-serine hydro-lyase (adding indole; L-tryptophan-forming) (EC 4.2.1.122, 4.2.1.20), encoded by OLSU_RS06220 [Olsu_1245]. KEGG R00674.
- H2O + D-erythrose 4-phosphate(2-) + phosphoenolpyruvate <=> 7-phospho-2-dehydro-3-deoxy-D-arabino-heptonate + phosphate in the intracellular. Phosphoenolpyruvate:D-erythrose-4-phosphate C-(1-carboxyvinyl)transferase (phosphate hydrolysing, 2-carboxy-2-oxoethyl-forming) (EC 2.5.1.54, 4.1.2.15), encoded by aroF [Olsu_0851] or OLSU_RS05775 [Olsu_1151] or MetaCyc_GHMD_871_MONOMER or MetaCyc_GHMD_1181_MONOMER. KEGG R01826.
- (-)-3-dehydroquinate + phosphate <=> 7-phospho-2-dehydro-3-deoxy-D-arabino-heptonate in the intracellular. 2-Dehydro-3-deoxy-D-arabino-heptonate 7-phosphate phosphate-lyase (cyclyzing) (EC 4.2.3.4, 4.6.1.3), encoded by aroB [Olsu_0849] or MetaCyc_GHMD_1152_MONOMER or MetaCyc_GHMD_869_MONOMER. KEGG R03083.
- H2O + 3-Dehydroshikimate <=> (-)-3-dehydroquinate in the intracellular. 3-Dehydroquinate hydro-lyase (EC 4.2.1.10), encoded by OLSU_RS04210 [Olsu_0844] or MetaCyc_GHMD_864_MONOMER. KEGG R03084.
- anthranilate + 5-phosphoribosyl diphosphate <=> diphosphate(3-) + N-(5-phosphonato-beta-D-ribosyl)anthranilate in the intracellular. N-(5-Phospho-D-ribosyl)anthranilate:pyrophosphate phosphoribosyl-transferase (EC 2.4.2.18), no gene assigned. KEGG R01073.
- N-(5-phosphonato-beta-D-ribosyl)anthranilate <=> 1-(2-carboxylatophenylamino)-1-deoxy-D-ribulose 5-phosphate(3-) in the intracellular. N-(5-Phospho-beta-D-ribosyl)anthranilate ketol-isomerase (EC 5.3.1.24), encoded by OLSU_RS07720 [Olsu_1546] or MetaCyc_GHMD_1581_MONOMER. KEGG R03509.